One subsystem of ecModel_batch (SysBioChalmers/EnzymeConstrained_humanModels), a genome-scale metabolic model of Homo sapiens: 5 reactions and 2 genes.

- 5 H+ + heme + 3 NADPH + 3 O2 → pmet_HOXG in the cytosol. Heme Oxygenase 1 (arm), encoded by HMOX1 or HMOX2.
- pmet_HOXG [cytosol] + 0.0047646 prot_P09601 [extracellular] → biliverdin [cytosol] + CO [cytosol] + Fe2+ [cytosol] + 3 H2O [cytosol] + 3 NADP+ [cytosol]. Heme Oxygenase 1 (No1), encoded by HMOX1.
- pmet_HOXG [cytosol] + 0.0047646 prot_P30519 [extracellular] → biliverdin [cytosol] + CO [cytosol] + Fe2+ [cytosol] + 3 H2O [cytosol] + 3 NADP+ [cytosol]. Heme Oxygenase 1 (No2), encoded by HMOX2.
- bilirubin + UDP-glucuronate → bilirubin-monoglucuronoside + UDP in the cytosol. UDP-Glucuronosyltransferase 1-10 Precursor, Cytosol, no gene assigned.
- bilirubin-monoglucuronoside + UDP → bilirubin + UDP-glucuronate in the cytosol. UDP-Glucuronosyltransferase 1-10 Precursor, Cytosol (reversible), no gene assigned.

Genes: HMOX1, HMOX2

Subsystem: Heme degradation